Vitamin B12 metabolism in Staphylococcus aureus subsp aureus MRSA177
Subsystem of AGORA2 Staphylococcus aureus subsp aureus MRSA177, a genome-scale metabolic model of Staphylococcus aureus subsp aureus MRSA177, version 2.01. It holds 11 reactions and 3 genes.

1. Cobinamide adenyltransferase (CBIAT), EC 2.5.1.17
   ATP + Cobinamide + H+ <=> Adenosyl cobinamide + triphosphate(5-)  (cytosol)

2. Adenosyl cobinamide kinase (ADOCBIK), EC 2.7.1.156
   Adenosyl cobinamide + ATP => Adenosyl cobinamide phosphate + ADP + H+  (cytosol)

3. Adenosyl cobinamide phosphate guanyltransferase (ACBIPGT), EC 2.7.1.156
   Adenosyl cobinamide phosphate + GTP + H+ => Adenosine-GDP-cobinamide + Diphosphate  (cytosol)

4. Adenosylcobalamin 5-phosphate synthase (ADOCBLS), EC 3.1.3.73
   Adenosine-GDP-cobinamide + N1-(alpha-D-ribosyl)-5,6-dimethylbenzimidazole => Adenosylcobalamin + GMP + H+  (cytosol)

5. cob(I)alamin adenosyltransferase (CBLAT), EC 2.5.1.17
   ATP + Cob(I)alamin + H+ <=> Adenosylcobalamin + triphosphate(5-)  (cytosol)

6. Oxygen Independent coproporphyrinogen-III oxidase (CPPPGO2), EC 1.3.99.22
   2 S-Adenosyl-L-methionine + Coproporphyrinogen III => 2 CO2 + 2 5-Deoxyadenosine + 2 L-methionine + Protoporphyrinogen IX  (cytosol)

7. alpha-ribazole 5-phosphate phosphatase (RZ5PP), EC 3.1.3.-
   N1-(5-Phospho-alpha-D-ribosyl)-5,6-dimethylbenzimidazole + H2O => phosphate + N1-(alpha-D-ribosyl)-5,6-dimethylbenzimidazole  (cytosol)

8. S adenosyl L methionine uroporphyrinogen III C methyltransferase (UPP3MT3)
   S-Adenosyl-L-methionine + Uroporphyrinogen III <=> S-Adenosyl-L-homocysteine + H+ + Precorrin 1  (cytosol)
   Genes: HMPREF9529_RS13645

9. S adenosyl L methionine precorrin 1 C methyltransferase (P1CM)
   S-Adenosyl-L-methionine + Precorrin 1 <=> S-Adenosyl-L-homocysteine + dihydrosirohydrochlorin  (cytosol)
   Genes: HMPREF9529_RS13645

10. sirohydrochlorin dehydrogenase (NAD) (SHCHD2), EC 1.3.1.76, 2.1.1.107
   dihydrosirohydrochlorin + NAD+ => H+ + NADH + sirohydrochlorin  (cytosol)
   Genes: 754026.3.12_1.peg or 754026.3.1909_2.peg

11. sirohydrochlorin ferrochelatase (SHCHF), EC 2.1.1.107, 1.3.1.76, 4.99.1.4
   Fe2+ + sirohydrochlorin => 3 H+ + Siroheme  (cytosol)